One subsystem of AGORA2 Bacteroides ovatus ATCC 8483, a genome-scale metabolic model of Bacteroides ovatus ATCC 8483, version 2.01: 369 reactions and 7 genes (part 1 of 2).

reaction | equation | compartment | EC | gene rule | PMID
1-hydroxy S-ibuprofen beta-glucuronidase | 1-hydroxy S-ibuprofen-glucuronide + H2O -> 1-hydroxy S-ibuprofen + D-glucuronate + H+ | cytosol | - | 411476.11.2331_56.peg or 411476.11.811_56.peg | -
1-hydroxy S-ibuprofen beta-glucuronidase  extracellular, periplasmatic | 1-hydroxy S-ibuprofen-glucuronide + H2O -> 1-hydroxy S-ibuprofen + D-glucuronate + H+ | periplasm | - | - | -
1-OH-midazolam-glucuronide beta-glucuronidase | 1-OH-midazolam-glucuronide + H2O -> 1-OH-midazolam + D-glucuronate | cytosol | - | 411476.11.2331_56.peg or 411476.11.811_56.peg | -
1-OH-midazolam-glucuronide beta-glucuronidase  extracellular, periplasmatic | 1-OH-midazolam-glucuronide + H2O -> 1-OH-midazolam + D-glucuronate | periplasm | - | - | -
2-hydroxy-atorvastatin-acyl-glucuronide beta-glucuronidase | 2-hydroxy-atorvastatin-acyl-glucuronide + H2O -> 2-hydroxy-atorvastatin-acid / ortho-hydroxy-atorvastatin acid + D-glucuronate + H+ | cytosol | - | 411476.11.2331_56.peg or 411476.11.811_56.peg | -
2-hydroxy-atorvastatin-acyl-glucuronide beta-glucuronidase  extracellular, periplasmatic | 2-hydroxy-atorvastatin-acyl-glucuronide + H2O -> 2-hydroxy-atorvastatin-acid / ortho-hydroxy-atorvastatin acid + D-glucuronate + H+ | periplasm | - | - | -
2-hydroxy-atorvastatin-lactone-glucuronide beta-glucuronidase | 2-hydroxy-atorvastatin-lactone-glucuronide + H2O -> 2-hydroxy-atorvastatin-lactone / ortho-hydroxy-atorvastatin lactone + D-glucuronate | cytosol | - | 411476.11.2331_56.peg or 411476.11.811_56.peg | -
2-hydroxy-atorvastatin-lactone-glucuronide beta-glucuronidase  extracellular, periplasmatic | 2-hydroxy-atorvastatin-lactone-glucuronide + H2O -> 2-hydroxy-atorvastatin-lactone / ortho-hydroxy-atorvastatin lactone + D-glucuronate | periplasm | - | - | -
2-hydroxy-S-ibuprofen beta-glucuronidase | 2-hydroxy S-ibuprofen-glucuronide + H2O -> 2-hydroxy-S-ibuprofen + D-glucuronate + H+ | cytosol | - | 411476.11.2331_56.peg or 411476.11.811_56.peg | -
2-hydroxy-S-ibuprofen beta-glucuronidase  extracellular, periplasmatic | 2-hydroxy S-ibuprofen-glucuronide + H2O -> 2-hydroxy-S-ibuprofen + D-glucuronate + H+ | periplasm | - | - | -
2-Hydroxy Carbamazepine Glucuronide beta-glucuronidase | 2-Hydroxy Carbamazepine Glucuronide + H2O -> 2-Hydroxycarbamazepine + D-glucuronate | cytosol | - | 411476.11.2331_56.peg or 411476.11.811_56.peg | -
2-Hydroxy Carbamazepine Glucuronide beta-glucuronidase  extracellular, periplasmatic | 2-Hydroxy Carbamazepine Glucuronide + H2O -> 2-Hydroxycarbamazepine + D-glucuronate | periplasm | - | - | -
2-Hydroxymetronidazole Glucuronide beta-glucuronidase | 2-Hydroxymetronidazole Glucuronide + H2O -> 2-Hydroxymetronidazole + D-glucuronate | cytosol | - | 411476.11.2331_56.peg or 411476.11.811_56.peg | -
2-Hydroxymetronidazole Glucuronide beta-glucuronidase  extracellular, periplasmatic | 2-Hydroxymetronidazole Glucuronide + H2O -> 2-Hydroxymetronidazole + D-glucuronate | periplasm | - | - | -
3-hydroxy S-ibuprofen beta-glucuronidase | 3-hydroxy S-ibuprofen-glucuronide + H2O -> 3-hydroxy S-ibuprofen + D-glucuronate + H+ | cytosol | - | 411476.11.2331_56.peg or 411476.11.811_56.peg | -
3-hydroxy S-ibuprofen beta-glucuronidase  extracellular, periplasmatic | 3-hydroxy S-ibuprofen-glucuronide + H2O -> 3-hydroxy S-ibuprofen + D-glucuronate + H+ | periplasm | - | - | -
3-Hydroxy Carbamazepine Glucuronide beta-glucuronidase | 3-Hydroxy Carbamazepine Glucuronide + H2O -> 3-Hydroxycarbamazepine + D-glucuronate | cytosol | - | 411476.11.2331_56.peg or 411476.11.811_56.peg | -
3-Hydroxy Carbamazepine Glucuronide beta-glucuronidase  extracellular, periplasmatic | 3-Hydroxy Carbamazepine Glucuronide + H2O -> 3-Hydroxycarbamazepine + D-glucuronate | periplasm | - | - | -
3-Hydroxydesloratadine Glucuronide beta-glucuronidase | 3-Hydroxydesloratadine Glucuronide + H2O -> 3-Hydroxydesloratadine + D-glucuronate | cytosol | - | 411476.11.2331_56.peg or 411476.11.811_56.peg | -
3-Hydroxydesloratadine Glucuronide beta-glucuronidase  extracellular, periplasmatic | 3-Hydroxydesloratadine Glucuronide + H2O -> 3-Hydroxydesloratadine + D-glucuronate | periplasm | - | - | -
3-Hydroxy N-Desethylamiodarone Glucuronide (3-Hydroxy_MDEA_Glc) (M15) beta-glucuronidase | 3-Hydroxy N-Desethylamiodarone Glucuronide (3-Hydroxy_MDEA_Glc) (M15) + H2O -> 3-Hydroxy N-Desethylamiodarone (3-Hydroxy_MDEA) (M8) + D-glucuronate | cytosol | - | 411476.11.2331_56.peg or 411476.11.811_56.peg | -
3-Hydroxy N-Desethylamiodarone Glucuronide (3-Hydroxy_MDEA_Glc) (M15) beta-glucuronidase  extracellular, periplasmatic | 3-Hydroxy N-Desethylamiodarone Glucuronide (3-Hydroxy_MDEA_Glc) (M15) + H2O -> 3-Hydroxy N-Desethylamiodarone (3-Hydroxy_MDEA) (M8) + D-glucuronate | periplasm | - | - | -
3-Hydroxymorphinan O-Glucuronide beta-glucuronidase | 3-Hydroxymorphinan O-Glucuronide + H2O -> 3-Hydroxymorphinan + D-glucuronate | cytosol | - | 411476.11.2331_56.peg or 411476.11.811_56.peg | -
3-Hydroxymorphinan O-Glucuronide beta-glucuronidase  extracellular, periplasmatic | 3-Hydroxymorphinan O-Glucuronide + H2O -> 3-Hydroxymorphinan + D-glucuronate | periplasm | - | - | -
4-Dehydroxytempol 1-O-Glucuronide beta-glucuronidase | 4-Dehydroxytempol 1-O-Glucuronide + H2O -> 4-Dehydroxytempol + D-glucuronate + H+ | cytosol | - | 411476.11.2331_56.peg or 411476.11.811_56.peg | -
4-Dehydroxytempol 1-O-Glucuronide beta-glucuronidase  extracellular, periplasmatic | 4-Dehydroxytempol 1-O-Glucuronide + H2O -> 4-Dehydroxytempol + D-glucuronate + H+ | periplasm | - | - | -
4-OH-midazolam-glucuronide beta-glucuronidase | 4-OH-midazolam-glucuronide + H2O -> 4-OH-midazolam + D-glucuronate | cytosol | - | 411476.11.2331_56.peg or 411476.11.811_56.peg | -
4-OH-midazolam-glucuronide beta-glucuronidase  extracellular, periplasmatic | 4-OH-midazolam-glucuronide + H2O -> 4-OH-midazolam + D-glucuronate | periplasm | - | - | -
4-Hydroxydiclofenac Glucuronide beta-glucuronidase | 4-Hydroxydiclofenac Glucuronide + H2O -> 4-Hydroxydiclofenac + D-glucuronate + H+ | cytosol | - | 411476.11.2331_56.peg or 411476.11.811_56.peg | -
4-Hydroxydiclofenac Glucuronide beta-glucuronidase  extracellular, periplasmatic | 4-Hydroxydiclofenac Glucuronide + H2O -> 4-Hydroxydiclofenac + D-glucuronate + H+ | periplasm | - | - | -
4-Hydroxybenzyl Ketoprofen Glucuronide beta-glucuronidase | 4-Hydroxybenzyl Ketoprofen Glucuronide + H2O -> 4-Hydroxybenzyl Ketoprofen + D-glucuronate + H+ | cytosol | - | 411476.11.2331_56.peg or 411476.11.811_56.peg | -
4-Hydroxybenzyl Ketoprofen Glucuronide beta-glucuronidase  extracellular, periplasmatic | 4-Hydroxybenzyl Ketoprofen Glucuronide + H2O -> 4-Hydroxybenzyl Ketoprofen + D-glucuronate + H+ | periplasm | - | - | -
4-Hydroxy Levamisole Glucuronide beta-glucuronidase | 4-Hydroxy Levamisole Glucuronide + H2O -> 4-Hydroxy Levamisole (M1) + D-glucuronate | cytosol | - | 411476.11.2331_56.peg or 411476.11.811_56.peg | -
4-Hydroxy Levamisole Glucuronide beta-glucuronidase  extracellular, periplasmatic | 4-Hydroxy Levamisole Glucuronide + H2O -> 4-Hydroxy Levamisole (M1) + D-glucuronate | periplasm | - | - | -
4-Hydroxymethamphetamine Glucuronide beta-glucuronidase | 4-Hydroxymethamphetamine Glucuronide + H2O -> 4-Hydroxymethamphetamine + D-glucuronate + H+ | cytosol | - | 411476.11.2331_56.peg or 411476.11.811_56.peg | -
4-Hydroxymethamphetamine Glucuronide beta-glucuronidase  extracellular, periplasmatic | 4-Hydroxymethamphetamine Glucuronide + H2O -> 4-Hydroxymethamphetamine + D-glucuronate + H+ | periplasm | - | - | -
4-Hydroxypropranolol Glucuronide beta-glucuronidase | 4-Hydroxypropranolol Glucuronide + H2O -> 4-Hydroxypropanolol + D-glucuronate | cytosol | - | 411476.11.2331_56.peg or 411476.11.811_56.peg | -
4-Hydroxypropranolol Glucuronide beta-glucuronidase  extracellular, periplasmatic | 4-Hydroxypropranolol Glucuronide + H2O -> 4-Hydroxypropanolol + D-glucuronate | periplasm | - | - | -
4-Hydroxy Triazolam Glucuronide beta-glucuronidase | 4-Hydroxy Triazolam Glucuronide + H2O -> 4-Hydroxytriazolam + D-glucuronate | cytosol | - | 411476.11.2331_56.peg or 411476.11.811_56.peg | -
4-Hydroxy Triazolam Glucuronide beta-glucuronidase  extracellular, periplasmatic | 4-Hydroxy Triazolam Glucuronide + H2O -> 4-Hydroxytriazolam + D-glucuronate | periplasm | - | - | -
4-Hydroxyvoriconazole Glucuronide beta-glucuronidase | 4-Hydroxyvoriconazole Glucuronide + H2O -> 4-Hydroxyvoriconazole + D-glucuronate + H+ | cytosol | - | 411476.11.2331_56.peg or 411476.11.811_56.peg | -
4-Hydroxyvoriconazole Glucuronide beta-glucuronidase  extracellular, periplasmatic | 4-Hydroxyvoriconazole Glucuronide + H2O -> 4-Hydroxyvoriconazole + D-glucuronate + H+ | periplasm | - | - | -
5-hydroxy-fluvastatin-glucuronide beta-glucuronidase | 5-hydroxy-fluvastatin-glucuronide + H2O -> 5-hydroxy-fluvastatin + D-glucuronate | cytosol | - | 411476.11.2331_56.peg or 411476.11.811_56.peg | -
5-hydroxy-fluvastatin-glucuronide beta-glucuronidase  extracellular, periplasmatic | 5-hydroxy-fluvastatin-glucuronide + H2O -> 5-hydroxy-fluvastatin + D-glucuronate | periplasm | - | - | -
5-Hydroxy-Sulfapyridine-O-Glucuronide beta-glucuronidase | 5-Hydroxy-Sulfapyridine-O-Glucuronide + H2O -> 5-Hydroxy-Sulfapyridine + D-glucuronate + H+ | cytosol | - | 411476.11.2331_56.peg or 411476.11.811_56.peg | -
5-Hydroxy-Sulfapyridine-O-Glucuronide beta-glucuronidase  extracellular, periplasmatic | 5-Hydroxy-Sulfapyridine-O-Glucuronide + H2O -> 5-Hydroxy-Sulfapyridine + D-glucuronate + H+ | periplasm | - | - | -
6-beta-OH-gliclazide-glucuronide beta-glucuronidase | 6-beta-OH-gliclazide-glucuronide + H2O -> 6-beta-OH-gliclazide + D-glucuronate | cytosol | - | 411476.11.2331_56.peg or 411476.11.811_56.peg | -
6-beta-OH-gliclazide-glucuronide beta-glucuronidase  extracellular, periplasmatic | 6-beta-OH-gliclazide-glucuronide + H2O -> 6-beta-OH-gliclazide + D-glucuronate | periplasm | - | - | -
6-hydroxy-fluvastatin-glucuronide beta-glucuronidase | 6-hydroxy-fluvastatin-glucuronide + H2O -> 6-hydroxy-fluvastatin + D-glucuronate | cytosol | - | 411476.11.2331_56.peg or 411476.11.811_56.peg | -
6-hydroxy-fluvastatin-glucuronide beta-glucuronidase  extracellular, periplasmatic | 6-hydroxy-fluvastatin-glucuronide + H2O -> 6-hydroxy-fluvastatin + D-glucuronate | periplasm | - | - | -
7-beta-OH-gliclazide beta-glucuronidase | 7-beta-OH-gliclazide-glucuronide + H2O -> 7-beta-OH-gliclazide + D-glucuronate | cytosol | - | 411476.11.2331_56.peg or 411476.11.811_56.peg | -
7-beta-OH-gliclazide beta-glucuronidase  extracellular, periplasmatic | 7-beta-OH-gliclazide-glucuronide + H2O -> 7-beta-OH-gliclazide + D-glucuronate | periplasm | - | - | -
7-hydroxy-Efavirenz Glucuronide beta-glucuronidase | 7-hydroxy-Efavirenz Glucuronide + H2O -> 7-hydroxy-Efavirenz + D-glucuronate + H+ | cytosol | - | 411476.11.2331_56.peg or 411476.11.811_56.peg | -
7-hydroxy-Efavirenz Glucuronide beta-glucuronidase  extracellular, periplasmatic | 7-hydroxy-Efavirenz Glucuronide + H2O -> 7-hydroxy-Efavirenz + D-glucuronate + H+ | periplasm | - | - | -
8 14-Dihydroxyefavirenz Glucuronide beta-glucuronidase | 8,14-Dihydroxyefavirenz Glucuronide + H2O -> 8,14-Dihydroxyefavirenz + D-glucuronate + H+ | cytosol | - | 411476.11.2331_56.peg or 411476.11.811_56.peg | -
8 14-Dihydroxyefavirenz Glucuronide beta-glucuronidase  extracellular, periplasmatic | 8,14-Dihydroxyefavirenz Glucuronide + H2O -> 8,14-Dihydroxyefavirenz + D-glucuronate + H+ | periplasm | - | - | -
8-hydroxy-Efavirenz Glucuronide beta-glucuronidase | 8-hydroxy-Efavirenz Glucuronide + H2O -> 8-hydroxy-Efavirenz + D-glucuronate + H+ | cytosol | - | 411476.11.2331_56.peg or 411476.11.811_56.peg | -
8-hydroxy-Efavirenz Glucuronide beta-glucuronidase  extracellular, periplasmatic | 8-hydroxy-Efavirenz Glucuronide + H2O -> 8-hydroxy-Efavirenz + D-glucuronate + H+ | periplasm | - | - | -
Acetaminophen glucuronide beta-glucuronidase | Acetaminophen glucuronide + H2O -> acetaminophen/ paracetamol + D-glucuronate | cytosol | - | 411476.11.2331_56.peg or 411476.11.811_56.peg | -
Acetaminophen glucuronide beta-glucuronidase  extracellular, periplasmatic | Acetaminophen glucuronide + H2O -> acetaminophen/ paracetamol + D-glucuronate | periplasm | - | - | -
Acetaminophen Glucuronide beta-glucuronidase | Acetaminophen Glucuronide + H2O -> acetaminophen/ paracetamol + D-glucuronate | cytosol | - | 411476.11.2331_56.peg or 411476.11.811_56.peg | -
Acetaminophen Glucuronide beta-glucuronidase  extracellular, periplasmatic | Acetaminophen Glucuronide + H2O -> acetaminophen/ paracetamol + D-glucuronate | periplasm | - | - | -
Acetyl 4-Aminobenzoylglycine Glucuronide beta-glucuronidase | Acetyl 4-Aminobenzoylglycine Glucuronide + H2O -> Acetyl 4-Aminobenzoylglycine + D-glucuronate | cytosol | - | 411476.11.2331_56.peg or 411476.11.811_56.peg | -
Acetyl 4-Aminobenzoylglycine Glucuronide beta-glucuronidase  extracellular, periplasmatic | Acetyl 4-Aminobenzoylglycine Glucuronide + H2O -> Acetyl 4-Aminobenzoylglycine + D-glucuronate | periplasm | - | - | -
Glycerone Phosphate Phosphohydrolase (Fostamatinib), periplasmatic | O2 [periplasm] + R788 (Fostamatinib) [periplasm] -> CO2 [periplasm] + H+ [cytosol] + phosphate [cytosol] + R406 [periplasm] | several | - | - | -
4-Hydroxyalprazolam Glucuronide beta-glucuronidase | 4-Hydroxyalprazolam Glucuronide + H2O -> 4-Hydroxyalprazolam + D-glucuronate | cytosol | - | 411476.11.2331_56.peg or 411476.11.811_56.peg | -
4-Hydroxyalprazolam Glucuronide beta-glucuronidase  extracellular, periplasmatic | 4-Hydroxyalprazolam Glucuronide + H2O -> 4-Hydroxyalprazolam + D-glucuronate | periplasm | - | - | -
Alpha-Hydroxyalprazolam Glucuronide beta-glucuronidase | Alpha-Hydroxyalprazolam Glucuronide + H2O -> Alpha-Hydroxyalprazolam + D-glucuronate | cytosol | - | 411476.11.2331_56.peg or 411476.11.811_56.peg | -
Alpha-Hydroxyalprazolam Glucuronide beta-glucuronidase  extracellular, periplasmatic | Alpha-Hydroxyalprazolam Glucuronide + H2O -> Alpha-Hydroxyalprazolam + D-glucuronate | periplasm | - | - | -
Desmethylalfentanil Glucuronide (AM14 Glucuronide) beta-glucuronidase | Desmethylalfentanil Glucuronide (AM14 Glucuronide) + H2O -> Desmethylalfentanil (AM14) + D-glucuronate + H+ | cytosol | - | 411476.11.2331_56.peg or 411476.11.811_56.peg | -
Desmethylalfentanil Glucuronide (AM14 Glucuronide) beta-glucuronidase  extracellular, periplasmatic | Desmethylalfentanil Glucuronide (AM14 Glucuronide) + H2O -> Desmethylalfentanil (AM14) + D-glucuronate + H+ | periplasm | - | - | -
AM1c-glucuronide (cyclosporine) beta-glucuronidase | AM1c-glucuronide (cyclosporine) + H2O -> AM1c (cyclosporine) + D-glucuronate | cytosol | - | 411476.11.2331_56.peg or 411476.11.811_56.peg | -
AM1c-glucuronide (cyclosporine) beta-glucuronidase  extracellular, periplasmatic | AM1c-glucuronide (cyclosporine) + H2O -> AM1c (cyclosporine) + D-glucuronate | periplasm | - | - | -
N-(4-Hydroxyphenyl)Propanamide Glucuronide (AM5 Glucuronide) beta-glucuronidase | N-(4-Hydroxyphenyl)Propanamide Glucuronide (AM5 Glucuronide) + H2O -> N-(4-Hydroxyphenyl)Propanamide (AM5) + D-glucuronate + H+ | cytosol | - | 411476.11.2331_56.peg or 411476.11.811_56.peg | -
N-(4-Hydroxyphenyl)Propanamide Glucuronide (AM5 Glucuronide) beta-glucuronidase  extracellular, periplasmatic | N-(4-Hydroxyphenyl)Propanamide Glucuronide (AM5 Glucuronide) + H2O -> N-(4-Hydroxyphenyl)Propanamide (AM5) + D-glucuronate + H+ | periplasm | - | - | -
Desmethylnoralfentanil Glucuronide (AM6 Glucuronide) beta-glucuronidase | Desmethylnoralfentanil Glucuronide (AM6 Glucuronide) + H2O -> Desmethylnoralfentanil (AM6) + D-glucuronate + H+ | cytosol | - | 411476.11.2331_56.peg or 411476.11.811_56.peg | -
Desmethylnoralfentanil Glucuronide (AM6 Glucuronide) beta-glucuronidase  extracellular, periplasmatic | Desmethylnoralfentanil Glucuronide (AM6 Glucuronide) + H2O -> Desmethylnoralfentanil (AM6) + D-glucuronate + H+ | periplasm | - | - | -
Carboxylamiodarone Glucuronide (M19) beta-glucuronidase | Carboxylamiodarone Glucuronide (M19) + H2O -> Carboxylamiodarone (M12) + D-glucuronate + H+ | cytosol | - | 411476.11.2331_56.peg or 411476.11.811_56.peg | -
Carboxylamiodarone Glucuronide (M19) beta-glucuronidase  extracellular, periplasmatic | Carboxylamiodarone Glucuronide (M19) + H2O -> Carboxylamiodarone (M12) + D-glucuronate + H+ | periplasm | - | - | -
Amiodarone Glucuronide (M16) beta-glucuronidase | Amiodarone Glucuronide (M16) + H2O -> Amiodarone + D-glucuronate + H+ | cytosol | - | 411476.11.2331_56.peg or 411476.11.811_56.peg | -
Amiodarone Glucuronide (M16) beta-glucuronidase  extracellular, periplasmatic | Amiodarone Glucuronide (M16) + H2O -> Amiodarone + D-glucuronate + H+ | periplasm | - | - | -
Amantadine M6 Glucuronide beta-glucuronidase | Amantadine M6 Glucuronide + H2O -> Oxidation Product Of M3 M6 + D-glucuronate | cytosol | - | 411476.11.2331_56.peg or 411476.11.811_56.peg | -
Amantadine M6 Glucuronide beta-glucuronidase  extracellular, periplasmatic | Amantadine M6 Glucuronide + H2O -> Oxidation Product Of M3 M6 + D-glucuronate | periplasm | - | - | -
4-Aminobenzoylglycine Glucuronide beta-glucuronidase | 4-Aminobenzoylglycine Glucuronide + H2O -> 4-Aminobenzoylglycine + D-glucuronate | cytosol | - | 411476.11.2331_56.peg or 411476.11.811_56.peg | -
4-Aminobenzoylglycine Glucuronide beta-glucuronidase  extracellular, periplasmatic | 4-Aminobenzoylglycine Glucuronide + H2O -> 4-Aminobenzoylglycine + D-glucuronate | periplasm | - | - | -
atorvastatin-acyl-glucuronide / G2 beta-glucuronidase | atorvastatin-acyl-glucuronide / G2 -> atorvastatin-lactone + D-glucuronate | cytosol | - | 411476.11.2331_56.peg or 411476.11.811_56.peg | -
atorvastatin-acyl-glucuronide / G2 beta-glucuronidase  extracellular, periplasmatic | atorvastatin-acyl-glucuronide / G2 -> atorvastatin-lactone + D-glucuronate | periplasm | - | - | -
atorvastatin-ether-glucuronide -G1 beta-glucuronidase | atorvastatin-ether-glucuronide -G1 + 2 H2O -> atorvastatin-acid + 2 D-glucuronate | cytosol | - | 411476.11.2331_56.peg or 411476.11.811_56.peg | -
atorvastatin-ether-glucuronide -G1 beta-glucuronidase  extracellular, periplasmatic | atorvastatin-ether-glucuronide -G1 + 2 H2O -> atorvastatin-acid + 2 D-glucuronate | periplasm | - | - | -
atorvastatin-lactone-ether-glucuronide / G3 beta-glucuronidase | atorvastatin-lactone-ether-glucuronide / G3 + H2O -> atorvastatin-lactone + D-glucuronate | cytosol | - | 411476.11.2331_56.peg or 411476.11.811_56.peg | -
atorvastatin-lactone-ether-glucuronide / G3 beta-glucuronidase  extracellular, periplasmatic | atorvastatin-lactone-ether-glucuronide / G3 + H2O -> atorvastatin-lactone + D-glucuronate | periplasm | - | - | -
Bis-(P-Hydroxy-Phenyl)-Pyridyl-2-Methane Glucuronide beta-glucuronidase | Bis-(P-Hydroxy-Phenyl)-Pyridyl-2-Methane Glucuronide + H2O -> (Bis-(P-Hydroxyphenyl)-Pyridyl-2-Methane + D-glucuronate + H+ | cytosol | - | 411476.11.2331_56.peg or 411476.11.811_56.peg | -
Bis-(P-Hydroxy-Phenyl)-Pyridyl-2-Methane Glucuronide beta-glucuronidase  extracellular, periplasmatic | Bis-(P-Hydroxy-Phenyl)-Pyridyl-2-Methane Glucuronide + H2O -> (Bis-(P-Hydroxyphenyl)-Pyridyl-2-Methane + D-glucuronate + H+ | periplasm | - | - | -
BILR M10 beta-glucuronidase | BILR M10 + H2O -> BILR 355 + D-glucuronate + H+ | cytosol | - | 411476.11.2331_56.peg or 411476.11.811_56.peg | -
BILR M10 beta-glucuronidase  extracellular, periplasmatic | BILR M10 + H2O -> BILR 355 + D-glucuronate + H+ | periplasm | - | - | -
BILR M12 beta-glucuronidase | BILR M12 + H2O -> BILR M7 + D-glucuronate + H+ | cytosol | - | 411476.11.2331_56.peg or 411476.11.811_56.peg | -
BILR M12 beta-glucuronidase  extracellular, periplasmatic | BILR M12 + H2O -> BILR M7 + D-glucuronate + H+ | periplasm | - | - | -
BILR M15 beta-glucuronidase | BILR M15 + H2O -> BILR M14 + D-glucuronate + H+ | cytosol | - | 411476.11.2331_56.peg or 411476.11.811_56.peg | -
BILR M15 beta-glucuronidase  extracellular, periplasmatic | BILR M15 + H2O -> BILR M14 + D-glucuronate + H+ | periplasm | - | - | -
BILR M16 beta-glucuronidase | BILR M16 + H2O -> BILR 355 + D-glucuronate + H+ | cytosol | - | 411476.11.2331_56.peg or 411476.11.811_56.peg | -
BILR M16 beta-glucuronidase  extracellular, periplasmatic | BILR M16 + H2O -> BILR 355 + D-glucuronate + H+ | periplasm | - | - | -
Bosentan Glucuronide beta-glucuronidase | Bosentan Glucuronide + H2O -> Bosentan + D-glucuronate + H+ | cytosol | - | 411476.11.2331_56.peg or 411476.11.811_56.peg | -
Bosentan Glucuronide beta-glucuronidase  extracellular, periplasmatic | Bosentan Glucuronide + H2O -> Bosentan + D-glucuronate + H+ | periplasm | - | - | -
Balsalazide Microbiota azo-reduction (NADP) | Balsalazide + 2 H+ + 2 NADPH <-> 5-Aminosalicylic Acid (Mesalamine) + 4-Aminobenzoyl-Beta-Alanine + 2 NADP+ | cytosol | - | AzoC_Cp | -
Balsalazide Microbiota azo-reduction (NAD) | Balsalazide + 2 H+ + 2 NADH <-> 5-Aminosalicylic Acid (Mesalamine) + 4-Aminobenzoyl-Beta-Alanine + 2 NAD+ | cytosol | - | AzoC_Cp | -
Olsalazine Microbiota azo-reduction (NADP) | 2 H+ + 2 NADPH + Olsalazine <-> 2 5-Aminosalicylic Acid (Mesalamine) + 2 NADP+ | cytosol | - | AzoC_Cp | -
Olsalazine Microbiota azo-reduction (NAD) | 2 H+ + 2 NADH + Olsalazine <-> 2 5-Aminosalicylic Acid (Mesalamine) + 2 NAD+ | cytosol | - | AzoC_Cp | -
Sulfasalazine Microbiota azo-reduction (NADP) | 3 H+ + 2 NADPH + Sulfasalazine <-> 5-Aminosalicylic Acid (Mesalamine) + 2 NADP+ + Sulfapyridine | cytosol | - | AzoC_Cp | -
Sulfasalazine Microbiota azo-reduction (NAD) | 3 H+ + 2 NADH + Sulfasalazine <-> 5-Aminosalicylic Acid (Mesalamine) + 2 NAD+ + Sulfapyridine | cytosol | - | AzoC_Cp | -
Benzoic Acid Glucuronide beta-glucuronidase | Benzoic Acid Glucuronide + H2O -> benzoate + D-glucuronate + H+ | cytosol | - | 411476.11.2331_56.peg or 411476.11.811_56.peg | -
Benzoic acid glucuronide beta-glucuronidase  extracellular, periplasmatic | Benzoic Acid Glucuronide + H2O -> benzoate + D-glucuronate + H+ | periplasm | - | - | -
S-carboxy ibuprofen beta-glucuronidase | S-carboxy ibuprofen glucuronide + H2O -> S-carboxy ibuprofen + D-glucuronate + H+ | cytosol | - | 411476.11.2331_56.peg or 411476.11.811_56.peg | -
S-carboxy ibuprofen beta-glucuronidase  extracellular, periplasmatic | S-carboxy ibuprofen glucuronide + H2O -> S-carboxy ibuprofen + D-glucuronate + H+ | periplasm | - | - | -
Carbamazepine Glucuronide beta-glucuronidase | Carbamazepine Glucuronide + H2O -> Carbamazepine + D-glucuronate | cytosol | - | 411476.11.2331_56.peg or 411476.11.811_56.peg | -
Carbamazepine Glucuronide beta-glucuronidase  extracellular, periplasmatic | Carbamazepine Glucuronide + H2O -> Carbamazepine + D-glucuronate | periplasm | - | - | -
CD6168 Glucuronide beta-glucuronidase | CD6168 Glucuronide + H2O -> CD6168 + D-glucuronate + 2 H+ | cytosol | - | 411476.11.2331_56.peg or 411476.11.811_56.peg | -
CD6168 Glucuronide beta-glucuronidase  extracellular, periplasmatic | CD6168 Glucuronide + H2O -> CD6168 + D-glucuronate + 2 H+ | periplasm | - | - | -
Chloramphenicol 3-Glucuronide beta-glucuronidase | Chloramphenicol 3-Glucuronide + H2O -> Chloramphenicol + D-glucuronate | cytosol | - | 411476.11.2331_56.peg or 411476.11.811_56.peg | -
Chloramphenicol Microbiota nitroreduction | Chloramphenicol + H+ + NADPH <-> H2O + NADP+ + Nitrosochloramphenicol | cytosol | - | 411476.11.1476.peg or 411476.11.3436.peg | -
Chloramphenicol 3-Glucuronide beta-glucuronidase  extracellular, periplasmatic | Chloramphenicol 3-Glucuronide + H2O -> Chloramphenicol + D-glucuronate | periplasm | - | - | -
Carboxycelecoxib Glucuronide beta-glucuronidase | Carboxycelecoxib Glucuronide + H2O -> Carboxycelecoxib + D-glucuronate + H+ | cytosol | - | 411476.11.2331_56.peg or 411476.11.811_56.peg | -
Carboxycelecoxib Glucuronide beta-glucuronidase  extracellular, periplasmatic | Carboxycelecoxib Glucuronide + H2O -> Carboxycelecoxib + D-glucuronate + H+ | periplasm | - | - | -
Celecoxib Glucuronide beta-glucuronidase | Celecoxib Glucuronide + H2O -> Celecoxib + D-glucuronate | cytosol | - | 411476.11.2331_56.peg or 411476.11.811_56.peg | -
Celecoxib Glucuronide beta-glucuronidase  extracellular, periplasmatic | Celecoxib Glucuronide + H2O -> Celecoxib + D-glucuronate | periplasm | - | - | -
Clopidogrel Acyl-Beta-D-Glucuronide beta-glucuronidase | Clopidogrel Acyl-Beta-D-Glucuronide + H2O -> Clopidogrel Carboxylic Acid + D-glucuronate | cytosol | - | 411476.11.2331_56.peg or 411476.11.811_56.peg | -
Clopidogrel Acyl-Beta-D-Glucuronide beta-glucuronidase  extracellular, periplasmatic | Clopidogrel Acyl-Beta-D-Glucuronide + H2O -> Clopidogrel Carboxylic Acid + D-glucuronate | periplasm | - | - | -
cerivastatin-M1-glucuronide beta-glucuronidase | cerivastatin-M1-glucuronide + H2O -> cerivastatin-M1 + D-glucuronate | cytosol | - | 411476.11.2331_56.peg or 411476.11.811_56.peg | -
cerivastatin-M1-glucuronide beta-glucuronidase  extracellular, periplasmatic | cerivastatin-M1-glucuronide + H2O -> cerivastatin-M1 + D-glucuronate | periplasm | - | - | -
cerivastatin-M23-glucuronide beta-glucuronidase | cerivastatin-M23-glucuronide + H2O -> cerivastatin-M23 + D-glucuronate | cytosol | - | 411476.11.2331_56.peg or 411476.11.811_56.peg | -
cerivastatin-M23-glucuronide beta-glucuronidase  extracellular, periplasmatic | cerivastatin-M23-glucuronide + H2O -> cerivastatin-M23 + D-glucuronate | periplasm | - | - | -
Clonazepam Microbiota nitroreduction | Clonazepam + 3 H+ + 3 NADPH <-> 7-Aminoclonazepam + 2 H2O + 3 NADP+ | cytosol | - | 411476.11.1476.peg or 411476.11.3436.peg | -
Deaminated Amiodarone Glucuronide (M14) beta-glucuronidase | Deaminated Amiodarone Glucuronide (M14) + H2O -> Deaminated Amiodarone (M5) + D-glucuronate | cytosol | - | 411476.11.2331_56.peg or 411476.11.811_56.peg | -
Deaminated Amiodarone Glucuronide (M14) beta-glucuronidase  extracellular, periplasmatic | Deaminated Amiodarone Glucuronide (M14) + H2O -> Deaminated Amiodarone (M5) + D-glucuronate | periplasm | - | - | -
Diclofenac Acyl Glucuronide beta-glucuronidase | Diclofenac Acyl Glucuronide + H2O -> Diclofenac + D-glucuronate + H+ | cytosol | - | 411476.11.2331_56.peg or 411476.11.811_56.peg | -
Diclofenac Acyl Glucuronide beta-glucuronidase  extracellular, periplasmatic | Diclofenac Acyl Glucuronide + H2O -> Diclofenac + D-glucuronate + H+ | periplasm | - | - | -
Di-N-Desethylamiodarone Glucuronide Conjugate (DDEA_Glc) beta-glucuronidase | Di-N-Desethylamiodarone Glucuronide Conjugate (DDEA_Glc) + H2O -> Di-N-Desethylamiodarone (DDEA) + D-glucuronate | cytosol | - | 411476.11.2331_56.peg or 411476.11.811_56.peg | -
Di-N-Desethylamiodarone Glucuronide Conjugate (DDEA_Glc) beta-glucuronidase  extracellular, periplasmatic | Di-N-Desethylamiodarone Glucuronide Conjugate (DDEA_Glc) + H2O -> Di-N-Desethylamiodarone (DDEA) + D-glucuronate | periplasm | - | - | -
Desmethylastemozole Glucuronide beta-glucuronidase | Desmethylastemozole Glucuronide + H2O -> Desmethylastemizole + D-glucuronate | cytosol | - | 411476.11.2331_56.peg or 411476.11.811_56.peg | -
Desmethylastemozole Glucuronide beta-glucuronidase  extracellular, periplasmatic | Desmethylastemozole Glucuronide + H2O -> Desmethylastemizole + D-glucuronate | periplasm | - | - | -
Cytidine Deaminase (Gemcitabine) | Gemcitabine + H2O + H+ -> 2,2-Difluorodeoxyuridine + Ammonium | cytosol | - | 411476.11.3646.peg | -
Digoxin 16-Glucuronide beta-glucuronidase | Digoxin 16-Glucuronide + H2O -> Digoxin + D-glucuronate + H+ | cytosol | - | 411476.11.2331_56.peg or 411476.11.811_56.peg | -
Digoxin 16-Glucuronide beta-glucuronidase  extracellular, periplasmatic | Digoxin 16-Glucuronide + H2O -> Digoxin + D-glucuronate + H+ | periplasm | - | - | -
Deleobuvir Glucuronide beta-glucuronidase | Deleobuvir Glucuronide + H2O -> Deleobuvir + D-glucuronate + 2 H+ | cytosol | - | 411476.11.2331_56.peg or 411476.11.811_56.peg | -
Deleobuvir Glucuronide beta-glucuronidase  extracellular, periplasmatic | Deleobuvir Glucuronide + H2O -> Deleobuvir + D-glucuronate + 2 H+ | periplasm | - | - | -
Donepezil Metabolite M11 beta-glucuronidase | Donepezil Metabolite M11 + H2O -> 6-O-Desmethyldonepezil + D-glucuronate | cytosol | - | 411476.11.2331_56.peg or 411476.11.811_56.peg | -
Donepezil Metabolite M11 beta-glucuronidase  extracellular, periplasmatic | Donepezil Metabolite M11 + H2O -> 6-O-Desmethyldonepezil + D-glucuronate | periplasm | - | - | -
Donepezil Metabolite M12 beta-glucuronidase | Donepezil Metabolite M12 + H2O -> 5-O-Desmethyl Donepezil + D-glucuronate | cytosol | - | 411476.11.2331_56.peg or 411476.11.811_56.peg | -
Donepezil Metabolite M12 beta-glucuronidase  extracellular, periplasmatic | Donepezil Metabolite M12 + H2O -> 5-O-Desmethyl Donepezil + D-glucuronate | periplasm | - | - | -
Donepezil Metabolite M13 beta-glucuronidase | Donepezil Metabolite M13 + H2O -> Donepezil Metabolite M9 + D-glucuronate | cytosol | - | 411476.11.2331_56.peg or 411476.11.811_56.peg | -
Donepezil Metabolite M13 beta-glucuronidase  extracellular, periplasmatic | Donepezil Metabolite M13 + H2O -> Donepezil Metabolite M9 + D-glucuronate | periplasm | - | - | -
Donepezil Metabolite M14 beta-glucuronidase | Donepezil Metabolite M14 + H2O -> Donepezil Metabolite M9 + D-glucuronate | cytosol | - | 411476.11.2331_56.peg or 411476.11.811_56.peg | -
Donepezil Metabolite M14 beta-glucuronidase  extracellular, periplasmatic | Donepezil Metabolite M14 + H2O -> Donepezil Metabolite M9 + D-glucuronate | periplasm | - | - | -
Etravarine Dihydroxylated Glucuronide beta-glucuronidase | Etravarine Dihydroxylated Glucuronide + H2O -> Etravarine Dihydroxylated (M4, M5, M6) + D-glucuronate + H+ | cytosol | - | 411476.11.2331_56.peg or 411476.11.811_56.peg | -
Etravarine Dihydroxylated Glucuronide beta-glucuronidase  extracellular, periplasmatic | Etravarine Dihydroxylated Glucuronide + H2O -> Etravarine Dihydroxylated (M4, M5, M6) + D-glucuronate + H+ | periplasm | - | - | -
Dihydroxyvoriconazole Glucuronide beta-glucuronidase | Dihydroxyvoriconazole Glucuronide + H2O -> Dihydroxyvoriconazole + D-glucuronate + H+ | cytosol | - | 411476.11.2331_56.peg or 411476.11.811_56.peg | -
Dihydroxyvoriconazole Glucuronide beta-glucuronidase  extracellular, periplasmatic | Dihydroxyvoriconazole Glucuronide + H2O -> Dihydroxyvoriconazole + D-glucuronate + H+ | periplasm | - | - | -
Dextrorphan O-Glucuronide beta-glucuronidase | Dextrorphan O-Glucuronide + H2O -> Dextrorphan + D-glucuronate + H+ | cytosol | - | 411476.11.2331_56.peg or 411476.11.811_56.peg | -
Dextrorphan O-Glucuronide beta-glucuronidase  extracellular, periplasmatic | Dextrorphan O-Glucuronide + H2O -> Dextrorphan + D-glucuronate + H+ | periplasm | - | - | -
Efavirenz Glucuronide beta-glucuronidase | Efavirenz Glucuronide + H2O -> Efavirenz + D-glucuronate + H+ | cytosol | - | 411476.11.2331_56.peg or 411476.11.811_56.peg | -
Efavirenz Glucuronide beta-glucuronidase  extracellular, periplasmatic | Efavirenz Glucuronide + H2O -> Efavirenz + D-glucuronate + H+ | periplasm | - | - | -
Eltrombopag Glucuronide (M2) beta-glucuronidase | Eltrombopag Glucuronide (M2) + H2O -> Eltrombopag + D-glucuronate + H+ | cytosol | - | 411476.11.2331_56.peg or 411476.11.811_56.peg | -
Eltrombopag Glucuronide (M2) beta-glucuronidase  extracellular, periplasmatic | Eltrombopag Glucuronide (M2) + H2O -> Eltrombopag + D-glucuronate + H+ | periplasm | - | - | -
Eltrombopag M4 (Glucuronide Conjugate) beta-glucuronidase | Eltrombopag M4 (Glucuronide Conjugate) + H2O -> D-glucuronate + H+ + Sb_Y (Intermediate Of M4) | cytosol | - | 411476.11.2331_56.peg or 411476.11.811_56.peg | -
Eltrombopag M4 (Glucuronide Conjugate) beta-glucuronidase  extracellular, periplasmatic | Eltrombopag M4 (Glucuronide Conjugate) + H2O -> D-glucuronate + H+ + Sb_Y (Intermediate Of M4) | periplasm | - | - | -
Estradiol-17-glucuronide beta-glucuronidase | 17beta-estradiol 3-glucosiduronic acid + H2O -> Estradiol c + D-glucuronate + H+ | cytosol | - | 411476.11.2331_56.peg or 411476.11.811_56.peg | -
Estradiol-17-glucuronide beta-glucuronidase  extracellular, periplasmatic | 17beta-estradiol 3-glucosiduronic acid + H2O -> Estradiol c + D-glucuronate + H+ | periplasm | - | - | -
Estriol-16-glucuronide beta-glucuronidase | 16-Glucuronide-estriol + H2O -> Estriol c + D-glucuronate + H+ | cytosol | - | 411476.11.2331_56.peg or 411476.11.811_56.peg | -
Estriol-16-glucuronide beta-glucuronidase  extracellular, periplasmatic | 16-Glucuronide-estriol + H2O -> Estriol c + D-glucuronate + H+ | periplasm | - | - | -
Estrone-3-glucuronide beta-glucuronidase | estrone 3-glucosiduronic acid + H2O -> Estrone cytosol + D-glucuronate + H+ | cytosol | - | 411476.11.2331_56.peg or 411476.11.811_56.peg | -
Estrone-3-glucuronide beta-glucuronidase  extracellular, periplasmatic | estrone 3-glucosiduronic acid + H2O -> Estrone cytosol + D-glucuronate + H+ | periplasm | - | - | -
Ezetimibe Glucuronide beta-glucuronidase | Ezetimibe Glucuronide + H2O -> Ezetimibe + D-glucuronate | cytosol | - | 411476.11.2331_56.peg or 411476.11.811_56.peg | -
Ezetimibe Glucuronide beta-glucuronidase  extracellular, periplasmatic | Ezetimibe Glucuronide + H2O -> Ezetimibe + D-glucuronate | periplasm | - | - | -
fluvstatin-glucuronide beta-glucuronidase | fluvstatin-glucuronide + H2O -> fluvastatin + D-glucuronate | cytosol | - | 411476.11.2331_56.peg or 411476.11.811_56.peg | -
fluvstatin-glucuronide beta-glucuronidase  extracellular, periplasmatic | fluvstatin-glucuronide + H2O -> fluvastatin + D-glucuronate | periplasm | - | - | -
des-isopropyl-dihydro-fluvastatin-tetranor-glucuronide beta-glucuronidase | des-isopropyl-dihydro-fluvastatin-tetranor-glucuronide + H2O -> des-isopropyl-dihydro-fluvastatin-tetranor + D-glucuronate | cytosol | - | 411476.11.2331_56.peg or 411476.11.811_56.peg | -
des-isopropyl-dihydro-fluvastatin-tetranor-glucuronide beta-glucuronidase  extracellular, periplasmatic | des-isopropyl-dihydro-fluvastatin-tetranor-glucuronide + H2O -> des-isopropyl-dihydro-fluvastatin-tetranor + D-glucuronate | periplasm | - | - | -
B-Galactosidase (Lactulose), Extracellular, periplasmatic | H2O + Lactulose -> D-Fructose + D-Galactose | periplasm | - | - | -
Glycocholate hydrolysis by bile salt hydrolase (EC 3.5.1.24), periplasmatic | glycocholate + H2O -> Cholate + Glycine + H+ | periplasm | - | - | -
Beta-glucuronidase, heparin degradation, periplasmatic | H2O + Heparan sulfate degradation product 12 -> D-glucuronate + Heparan sulfate degradation product 13 | periplasm | - | - | -
Galantamine Glucuronide beta-glucuronidase | Galantamine Glucuronide + H2O -> D-glucuronate + Galantamine | cytosol | - | 411476.11.2331_56.peg or 411476.11.811_56.peg | -
Galantamine Glucuronide beta-glucuronidase  extracellular, periplasmatic | Galantamine Glucuronide + H2O -> D-glucuronate + Galantamine | periplasm | - | - | -
Gemfibrozil 1-O-Beta-Glucuronide beta-glucuronidase | Gemfibrozil 1-O-Beta-Glucuronide + H2O -> D-glucuronate + Gemfibrozil + H+ | cytosol | - | 411476.11.2331_56.peg or 411476.11.811_56.peg | -
Gemfibrozil 1-O-Beta-Glucuronide beta-glucuronidase  extracellular, periplasmatic | Gemfibrozil 1-O-Beta-Glucuronide + H2O -> D-glucuronate + Gemfibrozil + H+ | periplasm | - | - | -
M3 Glucuronide beta-glucuronidase | M3 Glucuronide + H2O -> D-glucuronate + Gemfibrozil M3 (Benzoic Acid Metabolite) + H+ | cytosol | - | 411476.11.2331_56.peg or 411476.11.811_56.peg | -
M3 Glucuronide beta-glucuronidase  extracellular, periplasmatic | M3 Glucuronide + H2O -> D-glucuronate + Gemfibrozil M3 (Benzoic Acid Metabolite) + H+ | periplasm | - | - | -
M2 Glucuronide beta-glucuronidase | M2 Glucuronide + H2O -> D-glucuronate + Gemfibrozil M2 (Benzyl Alcohol Metabolite) + H+ | cytosol | - | 411476.11.2331_56.peg or 411476.11.811_56.peg | -
M2 Glucuronide beta-glucuronidase  extracellular, periplasmatic | M2 Glucuronide + H2O -> D-glucuronate + Gemfibrozil M2 (Benzyl Alcohol Metabolite) + H+ | periplasm | - | - | -

Subsystem: Drug metabolism